Pathway: 2-Oxocarboxylic acid metabolism - Enterobacter quasiroggenkampii
KEGG pathway equ01210
Organism: Enterobacter quasiroggenkampii (Prokaryotes > Bacteria > Enterobacteria > Enterobacter)
Derived from the reference map by orthology, which does not show that the pathway is active here.
Class: Pathway map

2-Oxocarboxylic acids, also called 2-oxo acids and alpha-keto acids, are the most elementary set of metabolites that includes pyruvate (2-oxopropanoate), 2-oxobutanoate, oxaloacetate (2-oxosuccinate) and 2-oxoglutarate. This diagram illustrates the architecture of chain extension and modification reaction modules for 2-oxocarboxylic acids. The chain extension module RM001 is a tricarboxylic pathway where acetyl-CoA derived carbon is used to extend the chain length by one. The chain modification modules RM002 (including RM032) and RM033, together with a reductive amination step (RC00006 or RC00036), generate basic and branched-chain amino acids, respectively. The modification module RM030 is used in the biosynthesis of glucosinolates, a class of plant secondary metabolites, for conversion to oxime followed by addition of thio-glucose moiety. Furthermore, the chain extension from 2-oxoadipate to 2-oxosuberate is followed by coenzyme B biosynthesis in methonogenic archaea.

## Valine/isoleucine biosynthesis, pyruvate => valine / 2-oxobutanoate => isoleucine (module M00019, complete in this genome)
(1) Pyruvate => (S)-2-Acetolactate. (S)-2-Acetolactate + CO2 <=> 2 Pyruvate (R00226, EC 2.2.1.6). Catalysed by acetolactate synthase I/II/III large subunit: ilvB (OM418_00155), ilvI (OM418_03520), alsS (OM418_05460), ilvG (OM418_21535); acetolactate synthase I/III small subunit: ilvN (OM418_00160), ilvN (OM418_03525); acetolactate synthase II small subunit: ilvM (OM418_21530).
(2) (S)-2-Acetolactate <=> 3-Hydroxy-3-methyl-2-oxobutanoic acid (R05071, EC 1.1.1.86). Catalysed by ketol-acid reductoisomerase: ilvC (OM418_21505).
(3) 3-Hydroxy-3-methyl-2-oxobutanoic acid => (R)-2,3-Dihydroxy-3-methylbutanoate. (R)-2,3-Dihydroxy-3-methylbutanoate + NADP+ <=> 3-Hydroxy-3-methyl-2-oxobutanoic acid + NADPH + H+ (R04440, EC 1.1.1.86). Catalysed by ketol-acid reductoisomerase: ilvC.
Alternative to steps 2-3: (S)-2-Acetolactate => (R)-2,3-Dihydroxy-3-methylbutanoate. (R)-2,3-Dihydroxy-3-methylbutanoate + NADP+ <=> (S)-2-Acetolactate + NADPH + H+ (R04439, EC 1.1.1.86). Catalysed by ketol-acid reductoisomerase: ilvC.
(4) (R)-2,3-Dihydroxy-3-methylbutanoate => 3-Methyl-2-oxobutanoic acid. (R)-2,3-Dihydroxy-3-methylbutanoate <=> 3-Methyl-2-oxobutanoic acid + H2O (R04441, EC 4.2.1.9). Catalysed by dihydroxy-acid dehydratase: ilvD (OM418_21520).
(5) 3-Methyl-2-oxobutanoic acid <=> L-Valine. L-Valine + 2-Oxoglutarate <=> 3-Methyl-2-oxobutanoic acid + L-Glutamate (R01214, EC 2.6.1.42). Catalysed by branched-chain amino acid aminotransferase: ilvE (OM418_21525).
(6) New starting compound: 2-Oxobutanoate => (S)-2-Aceto-2-hydroxybutanoate. Pyruvate + 2-Oxobutanoate <=> (S)-2-Aceto-2-hydroxybutanoate + CO2 (R08648, EC 2.2.1.6). Catalysed by acetolactate synthase I/II/III large subunit: ilvB, ilvI, alsS, ilvG; acetolactate synthase I/III small subunit: ilvN; acetolactate synthase II small subunit: ilvM.
(7) (S)-2-Aceto-2-hydroxybutanoate <=> (R)-3-Hydroxy-3-methyl-2-oxopentanoate (R05069, EC 1.1.1.86). Catalysed by ketol-acid reductoisomerase: ilvC.
(8) (R)-3-Hydroxy-3-methyl-2-oxopentanoate => (R)-2,3-Dihydroxy-3-methylpentanoate. (R)-2,3-Dihydroxy-3-methylpentanoate + NADP+ <=> (R)-3-Hydroxy-3-methyl-2-oxopentanoate + NADPH + H+ (R05068, EC 1.1.1.86). Catalysed by ketol-acid reductoisomerase: ilvC.
(9) (R)-2,3-Dihydroxy-3-methylpentanoate => (S)-3-Methyl-2-oxopentanoic acid. (R)-2,3-Dihydroxy-3-methylpentanoate <=> (S)-3-Methyl-2-oxopentanoic acid + H2O (R05070, EC 4.2.1.9). Catalysed by dihydroxy-acid dehydratase: ilvD.
(10) (S)-3-Methyl-2-oxopentanoic acid <=> L-Isoleucine. L-Isoleucine + 2-Oxoglutarate <=> (S)-3-Methyl-2-oxopentanoic acid + L-Glutamate (R02199, EC 2.6.1.42). Catalysed by branched-chain amino acid aminotransferase: ilvE.

## Citrate cycle, first carbon oxidation, oxaloacetate => 2-oxoglutarate (module M00010, complete in this genome)
(1) Oxaloacetate + Acetyl-CoA => Citrate. Citrate + CoA <=> Acetyl-CoA + H2O + Oxaloacetate (R00351, EC 2.3.3.1). Catalysed by citrate synthase: OM418_06135.
(2) Citrate => Isocitrate. Citrate <=> cis-Aconitate + H2O (R01325, EC 4.2.1.3). Catalysed by aconitate hydratase 2 / 2-methylisocitrate dehydratase: acnB (OM418_03740); aconitate hydratase A / 2-methylisocitrate dehydratase: acnA (OM418_12265). Then: Isocitrate <=> cis-Aconitate + H2O (R01900, EC 4.2.1.3). Catalysed by aconitate hydratase 2 / 2-methylisocitrate dehydratase: acnB; aconitate hydratase A / 2-methylisocitrate dehydratase: acnA. Alternatively: Citrate <=> Isocitrate (R01324, EC 4.2.1.3). Catalysed by aconitate hydratase 2 / 2-methylisocitrate dehydratase: acnB; aconitate hydratase A / 2-methylisocitrate dehydratase: acnA.
(3) Isocitrate => 2-Oxoglutarate. Isocitrate + NADP+ <=> Oxalosuccinate + NADPH + H+ (R01899, EC 1.1.1.42). Catalysed by isocitrate dehydrogenase: icd (OM418_08475). Then: Oxalosuccinate <=> 2-Oxoglutarate + CO2 (R00268, EC 1.1.1.42). Catalysed by isocitrate dehydrogenase: icd. Alternatively: Isocitrate + NADP+ <=> 2-Oxoglutarate + CO2 + NADPH + H+ (R00267, EC 1.1.1.42). Catalysed by isocitrate dehydrogenase: icd.

## Ornithine biosynthesis, glutamate => ornithine (module M00028, complete in this genome)
(1) L-Glutamate => N-Acetyl-L-glutamate. Acetyl-CoA + L-Glutamate <=> CoA + N-Acetyl-L-glutamate (R00259, EC 2.3.1.1). Catalysed by amino-acid N-acetyltransferase: argA (OM418_17720).
(2) N-Acetyl-L-glutamate => N-Acetyl-L-glutamate 5-phosphate. ATP + N-Acetyl-L-glutamate <=> ADP + N-Acetyl-L-glutamate 5-phosphate (R02649, EC 2.7.2.8). Catalysed by acetylglutamate kinase: argB (OM418_21640).
(3) N-Acetyl-L-glutamate 5-phosphate => N-Acetyl-L-glutamate 5-semialdehyde. N-Acetyl-L-glutamate 5-semialdehyde + Orthophosphate + NADP+ <=> N-Acetyl-L-glutamate 5-phosphate + NADPH + H+ (R03443, EC 1.2.1.38). Catalysed by N-acetyl-gamma-glutamyl-phosphate reductase: argC (OM418_21645).
(4) N-Acetyl-L-glutamate 5-semialdehyde => N-Acetylornithine. N-Acetylornithine + 2-Oxoglutarate <=> N-Acetyl-L-glutamate 5-semialdehyde + L-Glutamate (R02283, EC 2.6.1.11). Catalysed by acetylornithine/N-succinyldiaminopimelate aminotransferase: OM418_20560.
(5) N-Acetylornithine => L-Ornithine. N-Acetylornithine + H2O <=> Acetate + L-Ornithine (R00669, EC 3.5.1.16). Catalysed by acetylornithine deacetylase: argE (OM418_21650).

## Leucine biosynthesis, 2-oxoisovalerate => 2-oxoisocaproate (module M00432, complete in this genome)
(1) 3-Methyl-2-oxobutanoic acid + Acetyl-CoA => alpha-Isopropylmalate. alpha-Isopropylmalate + CoA <=> Acetyl-CoA + 3-Methyl-2-oxobutanoic acid + H2O (R01213, EC 2.3.3.13). Catalysed by 2-isopropylmalate synthase: leuA (OM418_03510), leuA (OM418_17125).
(2) alpha-Isopropylmalate => (2R,3S)-3-Isopropylmalate. alpha-Isopropylmalate <=> 2-Isopropylmaleate + H2O (R03968, EC 4.2.1.33). Catalysed by 3-isopropylmalate/(R)-2-methylmalate dehydratase large subunit: leuC (OM418_03500); 3-isopropylmalate/(R)-2-methylmalate dehydratase small subunit: leuD (OM418_03495). Then: (2R,3S)-3-Isopropylmalate <=> 2-Isopropylmaleate + H2O (R04001, EC 4.2.1.33). Catalysed by 3-isopropylmalate/(R)-2-methylmalate dehydratase large subunit: leuC; 3-isopropylmalate/(R)-2-methylmalate dehydratase small subunit: leuD.
(3) (2R,3S)-3-Isopropylmalate => 4-Methyl-2-oxopentanoate. (2R,3S)-3-Isopropylmalate + NAD+ <=> (2S)-2-Isopropyl-3-oxosuccinate + NADH + H+ (R04426, EC 1.1.1.85). Catalysed by 3-isopropylmalate dehydrogenase: leuB (OM418_03505). Then: 4-Methyl-2-oxopentanoate + CO2 <=> (2S)-2-Isopropyl-3-oxosuccinate (R01652). Non-enzymatic.

## Pyruvate oxidation, pyruvate => acetyl-CoA (module M00307, complete in this genome)
(1) Pyruvate + Thiamin diphosphate => 2-(alpha-Hydroxyethyl)thiamine diphosphate. Pyruvate + Thiamin diphosphate <=> 2-(alpha-Hydroxyethyl)thiamine diphosphate + CO2 (R00014, EC 1.2.4.1, 2.2.1.6). Catalysed by pyruvate dehydrogenase E1 component: aceE (OM418_03705); acetolactate synthase I/II/III large subunit: ilvB, ilvI, alsS, ilvG; acetolactate synthase I/III small subunit: ilvN; acetolactate synthase II small subunit: ilvM.
(2) 2-(alpha-Hydroxyethyl)thiamine diphosphate + Enzyme N6-(lipoyl)lysine <=> [Dihydrolipoyllysine-residue acetyltransferase] S-acetyldihydrolipoyllysine + Thiamin diphosphate (R03270, EC 1.2.4.1). Catalysed by pyruvate dehydrogenase E1 component: aceE.
(3) [Dihydrolipoyllysine-residue acetyltransferase] S-acetyldihydrolipoyllysine => Acetyl-CoA + Enzyme N6-(dihydrolipoyl)lysine. Acetyl-CoA + Enzyme N6-(dihydrolipoyl)lysine <=> CoA + [Dihydrolipoyllysine-residue acetyltransferase] S-acetyldihydrolipoyllysine (R02569, EC 2.3.1.12). Catalysed by pyruvate dehydrogenase E2 component (dihydrolipoyllysine-residue acetyltransferase): aceF (OM418_03710).
Alternative to steps 1-3: Pyruvate => Acetyl-CoA. Pyruvate + CoA + NAD+ <=> Acetyl-CoA + CO2 + NADH + H+ (R00209, EC 1.2.1.104). Catalysed by pyruvate dehydrogenase E1 component: aceE; dihydrolipoyl dehydrogenase: lpdA (OM418_03715); pyruvate dehydrogenase E2 component (dihydrolipoyllysine-residue acetyltransferase): aceF. Alternatively: 2 Reduced ferredoxin + Acetyl-CoA + CO2 + 2 H+ <=> 2 Oxidized ferredoxin + Pyruvate + CoA (R01196, EC 1.2.7.1). Catalysed by pyruvate-ferredoxin/flavodoxin oxidoreductase: nifJ (OM418_11895). Alternatively: Pyruvate + CoA + Oxidized flavodoxin <=> Acetyl-CoA + CO2 + Reduced flavodoxin (R10866, EC 1.2.8.1). Catalysed by pyruvate-ferredoxin/flavodoxin oxidoreductase: nifJ.
(4) Enzyme N6-(dihydrolipoyl)lysine => Enzyme N6-(lipoyl)lysine. Enzyme N6-(dihydrolipoyl)lysine + NAD+ <=> Enzyme N6-(lipoyl)lysine + NADH + H+ (R07618, EC 1.8.1.4). Catalysed by dihydrolipoyl dehydrogenase: lpdA.

## Ectoine biosynthesis, aspartate => ectoine (module M00033, partly present)
(1) L-Aspartate => 4-Phospho-L-aspartate. ATP + L-Aspartate <=> ADP + 4-Phospho-L-aspartate (R00480, EC 2.7.2.4). Catalysed by aspartate kinase: lysC (OM418_01215).
(2) 4-Phospho-L-aspartate => L-Aspartate 4-semialdehyde. L-Aspartate 4-semialdehyde + Orthophosphate + NADP+ <=> 4-Phospho-L-aspartate + NADPH + H+ (R02291, EC 1.2.1.11). Catalysed by aspartate-semialdehyde dehydrogenase: asd (OM418_20820).
(3) L-Aspartate 4-semialdehyde => L-2,4-Diaminobutanoate. L-Glutamate + L-Aspartate 4-semialdehyde <=> 2-Oxoglutarate + L-2,4-Diaminobutanoate (R06977, EC 2.6.1.76). Catalysed by diaminobutyrate-2-oxoglutarate transaminase: OM418_14570.
(4) L-2,4-Diaminobutanoate => N(gamma)-Acetyldiaminobutyrate. Reaction R06978. No gene is listed for this step.
(5) N(gamma)-Acetyldiaminobutyrate => Ectoine. Reaction R06979. No gene is listed for this step.

## Isoleucine biosynthesis, pyruvate => 2-oxobutanoate (module M00535, partly present)
(1) Pyruvate => (R)-2-Methylmalate. Reaction R07399. No gene is listed for this step.
(2) (R)-2-Methylmalate => 2-Methylmaleate. (R)-2-Methylmalate <=> 2-Methylmaleate + H2O (R03896, EC 4.2.1.35). Catalysed by 3-isopropylmalate/(R)-2-methylmalate dehydratase large subunit: leuC; 3-isopropylmalate/(R)-2-methylmalate dehydratase small subunit: leuD.
(3) 2-Methylmaleate => D-erythro-3-Methylmalate. 2-Methylmaleate + H2O <=> D-erythro-3-Methylmalate (R03898, EC 4.2.1.35). Catalysed by 3-isopropylmalate/(R)-2-methylmalate dehydratase large subunit: leuC; 3-isopropylmalate/(R)-2-methylmalate dehydratase small subunit: leuD.
(4) D-erythro-3-Methylmalate => 2-Oxobutanoate. 2-Oxobutanoate + CO2 + NADH + H+ <=> D-erythro-3-Methylmalate + NAD+ (R00994, EC 1.1.1.85). Catalysed by 3-isopropylmalate dehydrogenase: leuB.

## Further reactions
2-Oxoglutarate <=> L-Glutamate. L-Alanine + 2-Oxoglutarate <=> Pyruvate + L-Glutamate (R00258, EC 2.6.1.2). Catalysed by alanine-synthesizing transaminase: alaA (OM418_15345).
Links 2-Oxoglutarate + L-Phenylalanine and L-Glutamate + Phenylpyruvate. L-Phenylalanine + 2-Oxoglutarate <=> Phenylpyruvate + L-Glutamate (R00694, EC 2.6.1.1). Catalysed by aspartate aminotransferase: aspC (OM418_07355).
Links 2-Oxoglutarate + L-Tyrosine and L-Glutamate + 3-(4-Hydroxyphenyl)pyruvate. L-Tyrosine + 2-Oxoglutarate <=> 3-(4-Hydroxyphenyl)pyruvate + L-Glutamate (R00734, EC 2.6.1.1). Catalysed by aspartate aminotransferase: aspC.
2-Oxoglutarate => Succinyl-CoA. 2-Oxoglutarate + CoA + NAD+ <=> Succinyl-CoA + CO2 + NADH + H+ (R08549, EC 1.2.1.105). Catalysed by 2-oxoglutarate dehydrogenase E1 component: sucA (OM418_06160); dihydrolipoyl dehydrogenase: lpdA; 2-oxoglutarate dehydrogenase E2 component (dihydrolipoamide succinyltransferase): odhB (OM418_06165).
2-Oxoadipate => Glutaryl-CoA. 2-Oxoadipate + CoA + NAD+ <=> Glutaryl-CoA + CO2 + NADH + H+ (R01933, EC 1.2.1.-). Catalysed by dihydrolipoyl dehydrogenase: lpdA; 2-oxoglutarate dehydrogenase E2 component (dihydrolipoamide succinyltransferase): odhB.
2-Oxoadipate <=> L-2-Aminoadipate. L-2-Aminoadipate + 2-Oxoglutarate <=> 2-Oxoadipate + L-Glutamate (R01939, EC 2.6.1.39). Catalysed by 2-aminoadipate transaminase: OM418_16975.
(S)-2-Acetolactate => (R)-Acetoin. (S)-2-Acetolactate <=> (R)-Acetoin + CO2 (R02948, EC 4.1.1.5). Catalysed by acetolactate decarboxylase: budA (OM418_05455).
3-Methyl-2-oxobutanoic acid => 2-Methylpropanoyl-CoA. 3-Methyl-2-oxobutanoic acid + CoA + NAD+ <=> 2-Methylpropanoyl-CoA + CO2 + NADH + H+ (R01210, EC 1.2.1.25). Catalysed by dihydrolipoyl dehydrogenase: lpdA.
2-Oxobutanoate <=> (S)-2-Aminobutanoate. (S)-2-Aminobutanoate + 2-Oxoglutarate <=> 2-Oxobutanoate + L-Glutamate (R10991, EC 2.6.1.42). Catalysed by branched-chain amino acid aminotransferase: ilvE.
(S)-3-Methyl-2-oxopentanoic acid => (S)-2-Methylbutanoyl-CoA. (S)-3-Methyl-2-oxopentanoic acid + CoA + NAD+ <=> (S)-2-Methylbutanoyl-CoA + CO2 + NADH + H+ (R03171, EC 1.2.1.25). Catalysed by dihydrolipoyl dehydrogenase: lpdA.
Oxaloacetate <=> L-Aspartate. L-Aspartate + 2-Oxoglutarate <=> Oxaloacetate + L-Glutamate (R00355, EC 2.6.1.1). Catalysed by aspartate aminotransferase: aspC.
alpha-Isopropylmalate => (2R,3S)-3-Isopropylmalate. (2R,3S)-3-Isopropylmalate <=> alpha-Isopropylmalate (R10170, EC 4.2.1.33). Catalysed by 3-isopropylmalate/(R)-2-methylmalate dehydratase large subunit: leuC; 3-isopropylmalate/(R)-2-methylmalate dehydratase small subunit: leuD.
(2R,3S)-3-Isopropylmalate => 4-Methyl-2-oxopentanoate. (2R,3S)-3-Isopropylmalate + NAD+ <=> 4-Methyl-2-oxopentanoate + CO2 + NADH + H+ (R10052, EC 1.1.1.85). Catalysed by 3-isopropylmalate dehydrogenase: leuB.
4-Methyl-2-oxopentanoate <=> L-Leucine. L-Leucine + 2-Oxoglutarate <=> 4-Methyl-2-oxopentanoate + L-Glutamate (R01090, EC 2.6.1.42). Catalysed by branched-chain amino acid aminotransferase: ilvE.
4-Methyl-2-oxopentanoate => 3-Methylbutanoyl-CoA. 4-Methyl-2-oxopentanoate + CoA + NAD+ <=> 3-Methylbutanoyl-CoA + CO2 + NADH + H+ (R01651, EC 1.2.1.25). Catalysed by dihydrolipoyl dehydrogenase: lpdA.
L-Alanine <=> Pyruvate. L-Alanine + Glyoxylate <=> Pyruvate + Glycine (R00369, EC 2.6.1.-). Catalysed by 2-aminoadipate transaminase: OM418_16975.
2-(2'-Methylthio)ethylmalic acid <=> 3-(2'-Methylthio)ethylmalic acid (R08620, EC 4.2.1.170). Catalysed by 3-isopropylmalate/(R)-2-methylmalate dehydratase large subunit: leuC.
Links 2-Oxo-5-methylthiopentanoic acid and Homomethionine. 2-Oxo-5-methylthiopentanoic acid + L-Amino acid <=> Homomethionine + 2-Oxo acid (R08622, EC 2.6.1.-). Catalysed by branched-chain amino acid aminotransferase: ilvE.
2-(3'-Methylthio)propylmalic acid <=> 3-(3'-Methylthio)propylmalic acid (R08624, EC 4.2.1.170). Catalysed by 3-isopropylmalate/(R)-2-methylmalate dehydratase large subunit: leuC.
Links 2-Oxo-6-methylthiohexanoic acid and Dihomomethionine. 2-Oxo-6-methylthiohexanoic acid + L-Amino acid <=> Dihomomethionine + 2-Oxo acid (R08626, EC 2.6.1.-). Catalysed by branched-chain amino acid aminotransferase: ilvE.
2-(4'-Methylthio)butylmalic acid <=> 3-(4'-Methylthio)butylmalic acid (R08628, EC 4.2.1.170). Catalysed by 3-isopropylmalate/(R)-2-methylmalate dehydratase large subunit: leuC.
2-(5'-Methylthio)pentylmalic acid <=> 3-(5'-Methylthio)pentylmalic acid (R08634, EC 4.2.1.170). Catalysed by 3-isopropylmalate/(R)-2-methylmalate dehydratase large subunit: leuC.
2-(6'-Methylthio)hexylmalic acid <=> 3-(6'-Methylthio)hexylmalic acid (R08641, EC 4.2.1.170). Catalysed by 3-isopropylmalate/(R)-2-methylmalate dehydratase large subunit: leuC.
2-(7'-Methylthio)heptylmalic acid <=> 3-(7'-Methylthio)heptylmalic acid (R08645, EC 4.2.1.170). Catalysed by 3-isopropylmalate/(R)-2-methylmalate dehydratase large subunit: leuC.

## Modules complete in this genome
Valine/isoleucine biosynthesis, pyruvate => valine / 2-oxobutanoate => isoleucine (M00019)
Ornithine biosynthesis, glutamate => ornithine (M00028)
Citrate cycle, first carbon oxidation, oxaloacetate => 2-oxoglutarate (M00010)
Citrate cycle, second carbon oxidation, 2-oxoglutarate => oxaloacetate (M00011)
Leucine biosynthesis, 2-oxoisovalerate => 2-oxoisocaproate (M00432)
Pyruvate oxidation, pyruvate => acetyl-CoA (M00307)
